Serinicoccus-marinus (paromita98/RECONSTRUCTION-OF-GENOME-SCALE-METABOLIC-MODEL): fatty acid beta-oxidation II (peroxisome)
Organism: Serinicoccus marinus
65 reactions and 7 genes.

1. Succinyl-CoA:acetyl-CoA C-acyltransferase (rxn00598_c0), EC 2.3.1.9, 2.3.1.16
   CoA + 3-Oxoadipyl-CoA → Acetyl-CoA + Succinyl-CoA  (cytosol)
   Genes: NZ_CP043808_1_2551709_2550459 or NZ_CP043808_1_568861_567644

2. acetyl-CoA:propanoyl-CoA 2-C-acetyltransferase (rxn00676_c0), EC 2.3.1.9, 2.3.1.16
   Acetyl-CoA + Propionyl-CoA ⇌ CoA + 2-Methylacetoacetyl-CoA  (cytosol)
   Genes: NZ_CP043808_1_2551709_2550459 or NZ_CP043808_1_568861_567644

3. butanoyl-CoA:acetyl-CoA C-butanoyltransferase (rxn00874_c0), EC 2.3.1.9, 2.3.1.16
   Acetyl-CoA + Butyryl-CoA ⇌ CoA + 3-Oxohexanoyl-CoA  (cytosol)
   Genes: NZ_CP043808_1_2551709_2550459 or NZ_CP043808_1_568861_567644

4. (S)-Hydroxyhexanoyl-CoA:NAD+ oxidoreductase (rxn03249_c0), EC 1.1.1.211
   NAD + (S)-Hydroxyhexanoyl-CoA ⇌ H+ + NADH + 3-Oxohexanoyl-CoA  (cytosol)
   Genes: NZ_CP043808_1_235633_234791 or NZ_CP043808_1_659720_661366

5. Octanoyl-CoA:acetyl-CoA C-acyltransferase (rxn02680_c0), EC 2.3.1.9, 2.3.1.16
   Acetyl-CoA + Octanoyl-CoA ⇌ CoA + 3-Oxodecanoyl-CoA  (cytosol)
   Genes: NZ_CP043808_1_2551709_2550459 or NZ_CP043808_1_568861_567644

6. (S)-Hydroxydecanoyl-CoA:NAD+ oxidoreductase (rxn03244_c0), EC 1.1.1.211
   NAD + (S)-Hydroxydecanoyl-CoA ⇌ H+ + NADH + 3-Oxodecanoyl-CoA  (cytosol)
   Genes: NZ_CP043808_1_235633_234791 or NZ_CP043808_1_659720_661366

7. myristoyl-CoA:acetylCoA C-myristoyltransferase (rxn02804_c0), EC 2.3.1.9, 2.3.1.16
   Acetyl-CoA + Myristoyl-CoA ⇌ CoA + 3-Oxopalmitoyl-CoA  (cytosol)
   Genes: NZ_CP043808_1_2551709_2550459 or NZ_CP043808_1_568861_567644

8. (S)-3-Hydroxyhexadecanoyl-CoA:NAD+ oxidoreductase (rxn03239_c0), EC 1.1.1.211
   NAD + (S)-3-Hydroxyhexadecanoyl-CoA ⇌ H+ + NADH + 3-Oxopalmitoyl-CoA  (cytosol)
   Genes: NZ_CP043808_1_235633_234791 or NZ_CP043808_1_659720_661366

9. Decanoyl-CoA:acetyl-CoA C-acyltransferase (rxn03243_c0), EC 2.3.1.9, 2.3.1.16
   Acetyl-CoA + Decanoyl-CoA ⇌ CoA + 3-Oxododecanoyl-CoA  (cytosol)
   Genes: NZ_CP043808_1_2551709_2550459 or NZ_CP043808_1_568861_567644

10. (S)-3-Hydroxydodecanoyl-CoA:NAD+ oxidoreductase (rxn03242_c0), EC 1.1.1.211
   NAD + (S)-3-Hydroxydodecanoyl-CoA ⇌ H+ + NADH + 3-Oxododecanoyl-CoA  (cytosol)
   Genes: NZ_CP043808_1_235633_234791 or NZ_CP043808_1_659720_661366

11. Hexanoyl-CoA:acetyl-CoA C-acyltransferase (rxn03248_c0), EC 2.3.1.9, 2.3.1.16
   Acetyl-CoA + Hexanoyl-CoA ⇌ CoA + 3-Oxooctanoyl-CoA  (cytosol)
   Genes: NZ_CP043808_1_2551709_2550459 or NZ_CP043808_1_568861_567644

12. (S)-Hydroxyoctanoyl-CoA:NAD+ oxidoreductase (rxn03246_c0), EC 1.1.1.211
   NAD + (S)-Hydroxyoctanoyl-CoA ⇌ H+ + NADH + 3-Oxooctanoyl-CoA  (cytosol)
   Genes: NZ_CP043808_1_235633_234791 or NZ_CP043808_1_659720_661366

13. rxn03796 (rxn03796_c0), EC 2.3.1.9, 2.3.1.16
   CoA + Benzoyl acetyl-CoA ⇌ H+ + Acetyl-CoA + Benzoyl-CoA  (cytosol)
   Genes: NZ_CP043808_1_2551709_2550459 or NZ_CP043808_1_568861_567644

14. Acyl-CoA:acetyl-CoA C-acyltransferase (rxn05831_c0), EC 2.3.1.9, 2.3.1.16
   Acetyl-CoA + Acyl-CoA ⇌ CoA + 3-Oxoacyl-CoA  (cytosol)
   Genes: NZ_CP043808_1_2551709_2550459 or NZ_CP043808_1_568861_567644

15. (3S)-3-Hydroxyacyl-CoA:NAD+ oxidoreductase (rxn06037_c0), EC 1.1.1.211
   NAD + (S)-3-Hydroxyacyl-CoA ⇌ H+ + NADH + 3-Oxoacyl-CoA  (cytosol)
   Genes: NZ_CP043808_1_235633_234791 or NZ_CP043808_1_659720_661366

16. Lauroyl-CoA:acetyl-CoA C-acyltransferase (rxn06510_c0), EC 2.3.1.9, 2.3.1.16
   Acetyl-CoA + Lauroyl-CoA ⇌ CoA + 3-Oxotetradecanoyl-CoA  (cytosol)
   Genes: NZ_CP043808_1_2551709_2550459 or NZ_CP043808_1_568861_567644

17. (S)-3-Hydroxytetradecanoyl-CoA:NAD+ oxidoreductase (rxn06777_c0), EC 1.1.1.211
   H+ + NADH + 3-Oxotetradecanoyl-CoA → NAD + (S)-3-Hydroxytetradecanoyl-CoA  (cytosol)
   Genes: NZ_CP043808_1_235633_234791 or NZ_CP043808_1_659720_661366

18. (S)-3-Hydroxytetradecanoyl-CoA hydro-lyase (rxn03241_c0), EC 4.2.1.17
   (S)-3-Hydroxytetradecanoyl-CoA ⇌ H2O + (2E)-Tetradecenoyl-CoA  (cytosol)

19. rxn07681 (rxn07681_c0), EC 2.3.1.9, 2.3.1.16
   Acetyl-CoA + OPC6-CoA ⇌ CoA + 3-Oxo-OPC8-CoA  (cytosol)
   Genes: NZ_CP043808_1_2551709_2550459 or NZ_CP043808_1_568861_567644

20. rxn07680 (rxn07680_c0), EC 1.1.1.211
   NAD + 3-Hydroxy-OPC8-CoA ⇌ H+ + NADH + 3-Oxo-OPC8-CoA  (cytosol)
   Genes: NZ_CP043808_1_235633_234791 or NZ_CP043808_1_659720_661366

21. rxn07685 (rxn07685_c0), EC 2.3.1.9, 2.3.1.16
   Acetyl-CoA + OPC4-CoA ⇌ CoA + 3-Oxo-OPC6-CoA  (cytosol)
   Genes: NZ_CP043808_1_2551709_2550459 or NZ_CP043808_1_568861_567644

22. rxn07684 (rxn07684_c0), EC 1.1.1.211
   NAD + 3-Hydroxy-OPC6-CoA ⇌ H+ + NADH + 3-Oxo-OPC6-CoA  (cytosol)
   Genes: NZ_CP043808_1_235633_234791 or NZ_CP043808_1_659720_661366

23. rxn07689 (rxn07689_c0), EC 2.3.1.9, 2.3.1.16
   Acetyl-CoA + (+)-7-Isojasmonic acid CoA ⇌ CoA + 3-Oxo-OPC4-CoA  (cytosol)
   Genes: NZ_CP043808_1_2551709_2550459 or NZ_CP043808_1_568861_567644

24. rxn07688 (rxn07688_c0), EC 1.1.1.211
   NAD + 3-Hydroxy-OPC4-CoA ⇌ H+ + NADH + 3-Oxo-OPC4-CoA  (cytosol)
   Genes: NZ_CP043808_1_235633_234791 or NZ_CP043808_1_659720_661366

25. rxn07727 (rxn07727_c0), EC 2.3.1.9, 2.3.1.16
   Acetyl-CoA + (4Z,7Z,10Z,13Z,16Z,19Z)-Docosahexaenoyl-CoA ⇌ CoA + (6Z,9Z,12Z,15Z,18Z,21Z)-3-Oxotetracosahexa-6,9,12,15,18,21-enoyl-CoA  (cytosol)
   Genes: NZ_CP043808_1_2551709_2550459 or NZ_CP043808_1_568861_567644

26. rxn07743 (rxn07743_c0), EC 2.3.1.9, 2.3.1.16
   Acetyl-CoA + (4Z,7Z,10Z,13Z,16Z)-Docosapentaenoyl-CoA ⇌ CoA + (6Z,9Z,12Z,15Z,18Z)-3-Oxotetracosapenta-6,9,12,15,18-enoyl-CoA  (cytosol)
   Genes: NZ_CP043808_1_2551709_2550459 or NZ_CP043808_1_568861_567644

27. 7-methyl-3-oxo-6-octenoyl-CoA:acetyl-CoA C-acyltransferase (rxn07880_c0), EC 2.3.1.9, 2.3.1.16
   CoA + 7-Methyl-3-oxo-6-octenoyl-CoA ⇌ Acetyl-CoA + 5-Methylhex-4-enoyl-CoA  (cytosol)
   Genes: NZ_CP043808_1_2551709_2550459 or NZ_CP043808_1_568861_567644

28. 3-methylcrotonyl-CoA:acetyl-CoA C-acyltransferase (rxn07884_c0), EC 2.3.1.9, 2.3.1.16
   CoA + 5-Methyl-3-oxo-4-hexenoyl-CoA ⇌ H+ + Acetyl-CoA + Dimethylacryloyl-CoA  (cytosol)
   Genes: NZ_CP043808_1_2551709_2550459 or NZ_CP043808_1_568861_567644

29. 3-Hydroxyisopentyl-CoA hydro-lyase (rxn02888_c0), EC 4.2.1.17
   3-Hydroxyisovaleryl-CoA ⇌ H2O + H+ + Dimethylacryloyl-CoA  (cytosol)

30. (S)-3-Hydroxybutanoyl-CoA:NAD+ oxidoreductase (rxn01451_c0), EC 1.1.1.35
   NAD + (S)-3-Hydroxybutyryl-CoA ⇌ H+ + NADH + Acetoacetyl-CoA  (cytosol)
   Genes: NZ_CP043808_1_235633_234791 or NZ_CP043808_1_659720_661366

31. 3-Hydroxypropionyl-CoA hydro-lyase (rxn02181_c0), EC 4.2.1.17
   3-Hydroxypropanoyl-CoA ⇌ H2O + Acrylyl-CoA  (cytosol)

32. (S)-3-Hydroxydodecanoyl-CoA hydro-lyase (rxn02911_c0), EC 4.2.1.17
   (S)-3-Hydroxydodecanoyl-CoA ⇌ H2O + (2E)-Dodecenoyl-CoA  (cytosol)

33. (2S,3S)-3-Hydroxy-2-methylbutanoyl-CoA hydro-liase (rxn02934_c0), EC 4.2.1.17
   2-methyl-3-hydroxy-butyryl-CoA ⇌ H2O + Tiglyl-CoA  (cytosol)

34. Enoyl-CoA-hydratase-1 (rxn13450_c0), EC 4.2.1.17
   H2O + H+ + Tiglyl-CoA ⇌ 3-Hydroxy-2-methyl-butyryl-CoA  (cytosol)

35. (S)-3-Hydroxyisobutyryl-CoA hydro-lyase (rxn02949_c0), EC 4.2.1.17
   H2O + Methacrylyl-CoA ⇌ (S)-3-Hydroxyisobutyryl-CoA  (cytosol)

36. (S)-3-Hydroxyhexadecanoyl-CoA hydro-lyase (rxn03240_c0), EC 4.2.1.17
   (S)-3-Hydroxyhexadecanoyl-CoA ⇌ H2O + (2E)-Hexadecenoyl-CoA  (cytosol)

37. (S)-Hydroxydecanoyl-CoA hydro-lyase (rxn03245_c0), EC 4.2.1.17
   (S)-Hydroxydecanoyl-CoA ⇌ H2O + (2E)-Decenoyl-CoA  (cytosol)

38. (S)-Hydroxyoctanoyl-CoA hydro-lyase (rxn03247_c0), EC 4.2.1.17
   (S)-Hydroxyoctanoyl-CoA ⇌ H2O + (2E)-Octenoyl-CoA  (cytosol)

39. (S)-Hydroxyhexanoyl-CoA hydro-lyase (rxn03250_c0), EC 4.2.1.17
   (S)-Hydroxyhexanoyl-CoA ⇌ H2O + (2E)-Hexenoyl-CoA  (cytosol)

40. 3alpha,7alpha,24-trihydroxy-5beta-cholestanoyl-CoA:NAD+ oxidoreductase (rxn03287_c0), EC 1.1.1.35
   NAD + 3alpha,7alpha,24-Trihydroxy-5beta-cholestanoyl-CoA ⇌ H+ + NADH + 3alpha,7alpha-Dihydroxy-5beta-24-oxocholestanoyl-CoA  (cytosol)
   Genes: NZ_CP043808_1_235633_234791 or NZ_CP043808_1_659720_661366

41. acetyl-CoA C-acyltransferase, putative / 3-ketoacyl-CoA thiolase, putative (rxn03288_c0), EC 2.3.1.9, 2.3.1.16
   CoA + 3alpha,7alpha-Dihydroxy-5beta-24-oxocholestanoyl-CoA → Propionyl-CoA + Chenodeoxyglycocholoyl-CoA  (cytosol)
   Genes: NZ_CP043808_1_2551709_2550459 or NZ_CP043808_1_568861_567644

42. 3alpha,7alpha,12alpha,24-tetrahydroxy-5beta-cholestanoyl-CoA:NAD+ oxidoreductase (rxn03289_c0), EC 1.1.1.35
   NAD + 3alpha,7alpha,12alpha,24-Tetrahydroxy-5beta-cholestanoyl-CoA ⇌ H+ + NADH + 3alpha,7alpha,12alpha-Trihydroxy-5beta-24-oxocholestanoyl-CoA  (cytosol)
   Genes: NZ_CP043808_1_235633_234791 or NZ_CP043808_1_659720_661366

43. 3alpha,7alpha,12alpha,24-tetrahydroxy-5beta-cholestanoyl-CoA:NAD+ oxidoreductase (rxn15495_c0), EC 1.1.1.35
   NAD + (24R,25R)-3alpha,7alpha,12alpha,24-Tetrahydroxy-5beta-cholestan-26- oyl-CoA ⇌ H+ + NADH + 3alpha,7alpha,12alpha-Trihydroxy-5beta-24-oxocholestanoyl-CoA  (cytosol)
   Genes: NZ_CP043808_1_235633_234791 or NZ_CP043808_1_659720_661366

44. (3S)-3-Hydroxyacyl-CoA:NAD+ oxidoreductase (rxn03860_c0), EC 1.1.1.35
   NAD + (Hydroxymethylphenyl)succinyl-CoA ⇌ H+ + NADH + Benzoylsuccinyl-CoA  (cytosol)
   Genes: NZ_CP043808_1_235633_234791 or NZ_CP043808_1_659720_661366

45. cis-2-Methyl-5-isopropylhexa-2,5-dienoyl-CoA hydro-lyase (rxn04274_c0), EC 4.2.1.17
   H2O + cis-2-Methyl-5-isopropylhexa-2,5-dienoyl-CoA ⇌ 3-Hydroxy-2,6-dimethyl-5-methylene-heptanoyl-CoA  (cytosol)

46. trans-2-Methyl-5-isopropylhexa-2,5-dienoyl-CoA hydro-lyase (rxn04275_c0), EC 4.2.1.17
   H2O + trans-2-Methyl-5-isopropylhexa-2,5-dienoyl-CoA ⇌ 3-Hydroxy-2,6-dimethyl-5-methylene-heptanoyl-CoA  (cytosol)

47. (S)-3-hydroxyacyl-CoA:NAD+ oxidoreductase (rxn04750_c0), EC 1.1.1.35
   H+ + NADH + 3-Oxoadipyl-CoA → NAD + (3S)-3-Hydroxyadipyl-CoA  (cytosol)
   Genes: NZ_CP043808_1_235633_234791 or NZ_CP043808_1_659720_661366

48. (3S)-3-hydroxyacyl-CoA hydro-lyase (rxn04751_c0), EC 4.2.1.17
   H2O + 5-Carboxy-2-pentenoyl-CoA ⇌ H+ + (3S)-3-Hydroxyadipyl-CoA  (cytosol)

49. (3S)-3-Hydroxyacyl-CoA hydro-lyase (rxn06216_c0), EC 4.2.1.17
   (S)-3-Hydroxyacyl-CoA ⇌ H2O + trans-2-Enoyl-CoA  (cytosol)

50. (3R)-3-Hydroxyacyl-CoA hydro-lyase (rxn06347_c0), EC 4.2.1.17
   (R)-3-Hydroxyacyl-CoA ⇌ H2O + cis-2,3-Dehydroacyl-CoA  (cytosol)

51. rxn07679 (rxn07679_c0), EC 4.2.1.17
   3-Hydroxy-OPC8-CoA ⇌ H2O + trans-2-Enoyl-OPC8-CoA  (cytosol)

52. rxn07683 (rxn07683_c0), EC 4.2.1.17
   3-Hydroxy-OPC6-CoA ⇌ H2O + trans-2-Enoyl-OPC6-CoA  (cytosol)

53. rxn07687 (rxn07687_c0), EC 4.2.1.17
   3-Hydroxy-OPC4-CoA ⇌ H2O + trans-2-Enoyl-OPC4-CoA  (cytosol)

54. 3-hydroxy-5-methylhex-4-enoyl-CoA hydro-lyase (rxn07882_c0), EC 4.2.1.17
   H2O + (2E)-5-Methylhexa-2,4-dienoyl-CoA ⇌ 3-Hydroxy-5-methylhex-4-enoyl-CoA  (cytosol)

55. 3-hydroxy-5-methylhex-4-enoyl-CoA:NAD+ oxidoreductase (rxn07883_c0), EC 1.1.1.35
   NAD + 3-Hydroxy-5-methylhex-4-enoyl-CoA ⇌ H+ + NADH + 5-Methyl-3-oxo-4-hexenoyl-CoA  (cytosol)
   Genes: NZ_CP043808_1_235633_234791 or NZ_CP043808_1_659720_661366

56. 3-hydroxyacyl-CoA dehydratase (3-hydroxyoctadecanoyl-CoA) (rxn08413_c0), EC 4.2.1.17
   (S)-3-Hydroxyoctadecanoyl-CoA ⇌ H2O + (2E)-Octadecenoyl-CoA  (cytosol)

57. 3-hydroxyacyl-CoA dehydrogenase (3-oxooctadecanoyl-CoA) (rxn08700_c0), EC 1.1.1.35
   NAD + (S)-3-Hydroxyoctadecanoyl-CoA → H+ + NADH + 3-Oxostearoyl-CoA  (cytosol)
   Genes: NZ_CP043808_1_235633_234791 or NZ_CP043808_1_659720_661366

58. 3-ketoacyl-CoA thiolase (rxn08767_c0), EC 2.3.1.9, 2.3.1.16
   CoA + 3-Oxostearoyl-CoA → H+ + Acetyl-CoA + Palmitoyl-CoA  (cytosol)
   Genes: NZ_CP043808_1_2551709_2550459 or NZ_CP043808_1_568861_567644

59. acyl-CoA oxidase (hexadecanoyl-CoA), peroxisomal (rxn09476_c0), EC 1.3.3.6
   O2 + Palmitoyl-CoA → H2O2 + (2E)-Hexadecenoyl-CoA  (cytosol)
   Genes: NZ_CP043808_1_1190269_1189148 or NZ_CP043808_1_2552489_2554324 or NZ_CP043808_1_3218600_3217449

60. acyl-CoA oxidase (octadecanoyl-CoA), peroxisomal (rxn09475_c0), EC 1.3.3.6
   H+ + O2 + strcoa → H2O2 + (2E)-Octadecenoyl-CoA  (cytosol)
   Genes: NZ_CP043808_1_1190269_1189148 or NZ_CP043808_1_2552489_2554324 or NZ_CP043808_1_3218600_3217449

61. acyl-CoA oxidase (rxn09477_c0), EC 1.3.3.6
   O2 + Myristoyl-CoA → H2O2 + (2E)-Tetradecenoyl-CoA  (cytosol)
   Genes: NZ_CP043808_1_1190269_1189148 or NZ_CP043808_1_2552489_2554324 or NZ_CP043808_1_3218600_3217449

62. acyl-CoA oxidase (dodecanoyl-CoA), peroxisomal (rxn09478_c0), EC 1.3.3.6
   O2 + Lauroyl-CoA → H2O2 + (2E)-Dodecenoyl-CoA  (cytosol)
   Genes: NZ_CP043808_1_1190269_1189148 or NZ_CP043808_1_2552489_2554324 or NZ_CP043808_1_3218600_3217449

63. acyl-CoA oxidase (decanoyl-CoA), peroxisomal (rxn09479_c0), EC 1.3.3.6
   O2 + Decanoyl-CoA → H2O2 + (2E)-Decenoyl-CoA  (cytosol)
   Genes: NZ_CP043808_1_1190269_1189148 or NZ_CP043808_1_2552489_2554324 or NZ_CP043808_1_3218600_3217449

64. Enoyl-CoA hydratase (rxn11152_c0), EC 4.2.1.17
   H2O + H+ + Methacrylyl-CoA ⇌ 3-Hydroxyisobutyryl-CoA  (cytosol)

65. 3-Hydroxy-2-methylpropanoate:NAD+ oxidoreductase (rxn15510_c0), EC 1.1.1.35
   NAD + (2R)-3-hydroxy-2-methylpropanoate ⇌ H+ + NADH + (2S)-2-methyl-3-oxopropanoate  (cytosol)
   Genes: NZ_CP043808_1_235633_234791 or NZ_CP043808_1_659720_661366

Genes: NZ_CP043808_1_2551709_2550459, NZ_CP043808_1_568861_567644, NZ_CP043808_1_235633_234791, NZ_CP043808_1_659720_661366, NZ_CP043808_1_1190269_1189148, NZ_CP043808_1_2552489_2554324, NZ_CP043808_1_3218600_3217449